A KEGG organism pathway
Organism: Salmonella enterica subsp. enterica serovar Typhimurium 14028S (Prokaryotes > Bacteria > Enterobacteria > Salmonella) (part 9 of 10)
The steps and any description are KEGG's general ones. This genome's genes are matched to them by orthology.

Further reactions
dTTP <=> dTMP. dTTP + H2O <=> dTMP + Diphosphate (R11323, EC 3.6.1.9, 3.6.1.-). Catalysed by nucleoside triphosphate diphosphatase: mazG; nucleoside triphosphate pyrophosphatase: maf_2.
dTMP <=> Thymine. dTMP + H2O <=> Thymine + 2-Deoxy-D-ribose 1-phosphate (R12956, EC 3.2.2.10). Catalysed by pyrimidine/purine-5'-nucleotide nucleosidase: ygdH.
Thymidine <=> dTMP. dTMP + H2O <=> Thymidine + Orthophosphate (R01569, EC 3.1.3.5, 3.1.3.89, 3.1.3.-). Catalysed by 5'-nucleotidase: nagD; 5'/3'-nucleotidase: surE; 5'-nucleotidase: STM14_2477; 5'-deoxynucleotidase: STM14_2875; pyrimidine 5'-nucleotidase: yjjG; 5'-nucleotidase / UDP-sugar diphosphatase: ushA.
7,8-Diaminononanoate <=> 8-Amino-7-(carboxyamino)nonanoate. 7,8-Diaminononanoate + CO2 <=> 8-Amino-7-(carboxyamino)nonanoate (R12933, EC 6.3.3.3). Catalysed by dethiobiotin synthetase: bioD_1, bioD_2.
3-Hydroxypimeloyl-CoA <=> 3-Oxopimeloyl-CoA. 3-Hydroxypimeloyl-CoA + NAD+ <=> 3-Oxopimeloyl-CoA + NADH + H+ (R05305, EC 1.1.1.35). Catalysed by 3-hydroxyacyl-CoA dehydrogenase / enoyl-CoA hydratase / 3-hydroxybutyryl-CoA epimerase: fadJ; 3-hydroxyacyl-CoA dehydrogenase / enoyl-CoA hydratase / 3-hydroxybutyryl-CoA epimerase / enoyl-CoA isomerase: fadB.
3-Oxopimeloyl-CoA <=> Glutaryl-CoA. 3-Oxopimeloyl-CoA + CoA <=> Glutaryl-CoA + Acetyl-CoA (R05586, EC 2.3.1.16). Catalysed by acetyl-CoA acyltransferase: fadI, fadA.
Biotin <=> Biotinyl-5'-AMP. ATP + Biotin <=> Diphosphate + Biotinyl-5'-AMP (R01074, EC 6.3.4.15). Catalysed by BirA family transcriptional regulator, biotin operon repressor / biotin---[acetyl-CoA-carboxylase] ligase: birA (STM14_4974).
Biotinyl-5'-AMP <=> Holo-[carboxylase]. Biotinyl-5'-AMP + Apo-[carboxylase] <=> AMP + Holo-[carboxylase] (R05145, EC 6.3.4.15). Catalysed by BirA family transcriptional regulator, biotin operon repressor / biotin---[acetyl-CoA-carboxylase] ligase: birA.
Allantoate <=> (S)-Ureidoglycine. Allantoate + H2O <=> (S)-Ureidoglycine + Ammonia + CO2 (R02423, EC 3.5.3.9). Catalysed by allantoate deiminase: allC (STM14_0617).
(S)-Ureidoglycine <=> (S)-Ureidoglycolate. (S)-Ureidoglycine + H2O <=> (S)-Ureidoglycolate + Ammonia (R05554, EC 3.5.3.26). Catalysed by (S)-ureidoglycine aminohydrolase: ylbA (STM14_0616).
(S)-Ureidoglycolate <=> Urea. (S)-Ureidoglycolate <=> Glyoxylate + Urea (R00776, EC 4.3.2.3). Catalysed by ureidoglycolate lyase: allA (STM14_0605).
HCO3- <=> CO2. HCO3- + H+ <=> CO2 + H2O (R10092, EC 4.2.1.1). Catalysed by carbonic anhydrase: yadF (STM14_0203), STM14_5569.
(S)-Ureidoglycolate <=> Oxalureate. (S)-Ureidoglycolate + NAD+ <=> Oxalureate + NADH + H+ (R02935, EC 1.1.1.350). Catalysed by ureidoglycolate dehydrogenase (NAD+): allD (STM14_0618).
(S)-Ureidoglycolate <=> Oxalureate. (S)-Ureidoglycolate + NADP+ <=> Oxalureate + NADPH + H+ (R02936, EC 1.1.1.154). Catalysed by ureidoglycolate dehydrogenase (NAD+): allD.
Starch <=> Dextrin. Starch <=> Dextrin + Maltose (R02112, EC 3.2.1.1). Catalysed by alpha-amylase: amyA (STM14_2383), malS (STM14_4420).
Maltodextrin <=> Maltose. Maltodextrin + H2O <=> Maltose (R11262, EC 3.2.1.1). Catalysed by alpha-amylase: amyA, malS.
Maltose <=> D-Glucose. Maltose + H2O <=> 2 D-Glucose (R00028, EC 3.2.1.20). Catalysed by alpha-glucosidase: malZ.
Maltose <=> D-Glucose. Amylose + n D-Glucose <=> n Maltose (R05196, EC 2.4.1.25). Catalysed by 4-alpha-glucanotransferase: malQ.
Tetrahydrobiopterin <=> 7,8-Dihydrobiopterin. Tetrahydrobiopterin + NADP+ <=> 7,8-Dihydrobiopterin + NADPH + H+ (R11765, EC 1.5.1.3). Catalysed by dihydrofolate reductase: folA.
O-Acetyl-L-serine <=> S-Sulfo-L-cysteine. O-Acetyl-L-serine + Thiosulfate <=> S-Sulfo-L-cysteine + Acetate (R03132, EC 2.5.1.144). Catalysed by S-sulfo-L-cysteine synthase (O-acetyl-L-serine-dependent): cysM (STM14_2998).
Naringenin <=> Naringenin 7-O-beta-D-glucoside. Naringenin 7-O-beta-D-glucoside + H2O <=> Naringenin + beta-D-Glucose (R13081, EC 3.2.1.21). Catalysed by beta-glucosidase: bglX.
N-Acetylneuraminate <=> N-Acetyl-D-mannosamine. N-Acetylneuraminate <=> N-Acetyl-D-mannosamine + Pyruvate (R01811, EC 4.1.3.3). Catalysed by N-acetylneuraminate lyase: nanA (STM14_4030).
(S)-4-Hydroxymandelonitrile <=> Dhurrin. Dhurrin + H2O <=> (S)-4-Hydroxymandelonitrile + beta-D-Glucose (R10035, EC 3.2.1.21). Catalysed by beta-glucosidase: bglX.
N-Acylsphingosine <=> Glucosylceramide. Glucosylceramide + H2O <=> D-Glucose + N-Acylsphingosine (R01498, EC 3.2.1.45). Catalysed by glucosylceramidase: srfJ (STM14_5318).
Reduced FMN <=> Prenylated FMNH2. Dimethylallyl phosphate + Reduced FMN <=> Prenylated FMNH2 + Orthophosphate (R11225, EC 2.5.1.129). Catalysed by flavin prenyltransferase: ubiX, STM14_3523.
2-Hydroxyhepta-2,4-dienedioate <=> 2,4-Dihydroxyhept-2-enedioate. 2-Hydroxyhepta-2,4-dienedioate + H2O <=> 2,4-Dihydroxyhept-2-enedioate (R06897, EC 4.2.1.-). Catalysed by 2-oxo-hept-3-ene-1,7-dioate hydratase: hpaH (STM14_1255).
2-Oxohept-3-enedioate <=> 2,4-Dihydroxyhept-2-enedioate. 2-Oxohept-3-enedioate + H2O <=> 2,4-Dihydroxyhept-2-enedioate (R04132, EC 4.2.1.-). Catalysed by 2-oxo-hept-3-ene-1,7-dioate hydratase: hpaH.
L-Ribulose 5-phosphate <=> L-Ribulose. ATP + L-Ribulose <=> ADP + L-Ribulose 5-phosphate (R02439, EC 2.7.1.16). Catalysed by L-ribulokinase: araB.
S-(Hydroxymethyl)glutathione <=> S-Formylglutathione. S-(Hydroxymethyl)glutathione + NAD+ <=> S-Formylglutathione + NADH + H+ (R06983, EC 1.1.1.284). Catalysed by S-(hydroxymethyl)glutathione dehydrogenase / alcohol dehydrogenase: STM14_1968.
S-Formylglutathione <=> Formate. S-Formylglutathione + H2O <=> Formate + Glutathione (R00527, EC 3.1.2.12). Catalysed by S-formylglutathione hydrolase: fghA (STM14_2707).
Trimethylamine <=> Trimethylamine N-oxide. Trimethylamine + 2 Ferricytochrome c + H2O <=> Trimethylamine N-oxide + 2 Ferrocytochrome c + 2 H+ (R02560, EC 1.7.2.3). Catalysed by trimethylamine-N-oxide reductase (cytochrome c): torA (STM14_4614).
Molybdoenzyme molybdenum cofactor <=> Guanylyl molybdenum cofactor. Molybdoenzyme molybdenum cofactor + GTP <=> Guanylyl molybdenum cofactor + Diphosphate (R11581, EC 2.7.7.77). Catalysed by molybdenum cofactor guanylyltransferase: mobA (STM14_4803).
5-Oxoproline <=> L-Glutamate. ATP + 5-Oxoproline + 2 H2O <=> ADP + Orthophosphate + L-Glutamate (R00251, EC 3.5.2.9). Catalysed by 5-oxoprolinase (ATP-hydrolysing) subunit A: ybgL (STM14_0833); 5-oxoprolinase (ATP-hydrolysing) subunit B: ybgJ (STM14_0831); 5-oxoprolinase (ATP-hydrolysing) subunit C: ybgK (STM14_0832).
Propanoate <=> Propanoyl-CoA. ATP + Propanoate + CoA <=> AMP + Diphosphate + Propanoyl-CoA (R00925, EC 6.2.1.1, 6.2.1.17). Catalysed by acetyl-CoA synthetase: acs; propionyl-CoA synthetase: prpE (STM14_0434).
Propanoate <=> Propanoyl phosphate. ATP + Propanoate <=> ADP + Propanoyl phosphate (R01353, EC 2.7.2.1, 2.7.2.15). Catalysed by acetate kinase: ackA; propionate kinase: tdcD (STM14_3924); propionate kinase: pduW (STM14_2546).
D-Tagatose 6-phosphate <=> D-Tagatose 1,6-bisphosphate. D-Tagatose 6-phosphate + ATP <=> D-Tagatose 1,6-bisphosphate + ADP (R03236, EC 2.7.1.11). Catalysed by 6-phosphofructokinase 1: pfkA; 6-phosphofructokinase 2: pfkB.
D-Tagatose 1,6-bisphosphate <=> D-Glyceraldehyde 3-phosphate. D-Tagatose 1,6-bisphosphate <=> Glycerone phosphate + D-Glyceraldehyde 3-phosphate (R01069, EC 4.1.2.40). Catalysed by tagatose 1,6-diphosphate aldolase GatY/KbaY: gatY_1 (STM14_3939).
D-Tagatose 6-phosphate <=> D-Tagatose 1,6-bisphosphate. CTP + D-Tagatose 6-phosphate <=> CDP + D-Tagatose 1,6-bisphosphate (R03237, EC 2.7.1.11). Catalysed by 6-phosphofructokinase 1: pfkA; 6-phosphofructokinase 2: pfkB.
D-Tagatose 6-phosphate <=> D-Tagatose 1,6-bisphosphate. UTP + D-Tagatose 6-phosphate <=> UDP + D-Tagatose 1,6-bisphosphate (R03238, EC 2.7.1.11). Catalysed by 6-phosphofructokinase 1: pfkA; 6-phosphofructokinase 2: pfkB.
D-Tagatose 6-phosphate <=> D-Tagatose 1,6-bisphosphate. ITP + D-Tagatose 6-phosphate <=> IDP + D-Tagatose 1,6-bisphosphate (R03239, EC 2.7.1.11). Catalysed by 6-phosphofructokinase 1: pfkA; 6-phosphofructokinase 2: pfkB.
myo-Inositol 4-phosphate <=> myo-Inositol. myo-Inositol 4-phosphate + H2O <=> myo-Inositol + Orthophosphate (R01186, EC 3.1.3.25). Catalysed by myo-inositol-1(or 4)-monophosphatase: suhB.
Glycerone <=> Glycerol. Glycerol + NAD+ <=> Glycerone + NADH + H+ (R01034, EC 1.1.1.6). Catalysed by glycerol dehydrogenase: gldA_1 (STM14_4249), gldA_2 (STM14_4939).
4-Aminobutyraldehyde <=> 4-Aminobutanoate. 4-Aminobutyraldehyde + NAD+ + H2O <=> 4-Aminobutanoate + NADH + H+ (R02549, EC 1.2.1.19). Catalysed by aminobutyraldehyde dehydrogenase: ydcW.
Putrescine <=> N-Acetylputrescine. Acetyl-CoA + Putrescine <=> CoA + N-Acetylputrescine (R01154, EC 2.3.1.57). Catalysed by diamine N-acetyltransferase: speG (STM14_1814).
Putrescine <=> 4-Aminobutyraldehyde. Putrescine + 2-Oxoglutarate <=> 4-Aminobutyraldehyde + L-Glutamate (R01155, EC 2.6.1.82). Catalysed by putrescine aminotransferase: oat.
3,4-Dihydroxymandelaldehyde <=> 3,4-Dihydroxyphenylethyleneglycol. 3,4-Dihydroxyphenylethyleneglycol + NAD+ <=> 3,4-Dihydroxymandelaldehyde + NADH + H+ (R04880, EC 1.1.1.1). Catalysed by alcohol dehydrogenase: STM14_4863; S-(hydroxymethyl)glutathione dehydrogenase / alcohol dehydrogenase: STM14_1968; acetaldehyde dehydrogenase / alcohol dehydrogenase: adhE; alcohol dehydrogenase, propanol-preferring: adhP.
Creatinine <=> N-Methylhydantoin. Creatinine + H2O <=> N-Methylhydantoin + Ammonia (R02922, EC 3.5.4.21). Catalysed by cytosine/creatinine deaminase: STM14_4025.
3'-Phosphoadenylyl sulfate <=> Adenylyl sulfate. 3'-Phosphoadenylyl sulfate + H2O <=> Adenylyl sulfate + Orthophosphate (R00508, EC 3.1.3.7). Catalysed by 3'(2'), 5'-bisphosphate nucleotidase: cysQ (STM14_5289).
Galactitol <=> Galactitol 1-phosphate. Galactitol + Protein N(pi)-phospho-L-histidine <=> Galactitol 1-phosphate + Protein histidine (R05570, EC 2.7.1.200). Catalysed by galactitol PTS system EIIA component: STM14_1955, STM14_4563; galactitol PTS system EIIB component: STM14_1952, STM14_4562; galactitol PTS system EIIC component: STM14_1953, STM14_4561.
Galactitol 1-phosphate <=> D-Tagatose 6-phosphate. Galactitol 1-phosphate + NAD+ <=> D-Tagatose 6-phosphate + NADH + H+ (R05571, EC 1.1.1.251). Catalysed by galactitol-1-phosphate 5-dehydrogenase: STM14_3943.
D-Galactose <=> D-Tagatose (R13545, EC 5.3.1.4). Catalysed by L-arabinose isomerase: araA.
UDP-L-arabinose <=> UDP-L-arabinofuranose (R09009, EC 5.4.99.9). Catalysed by UDP-galactopyranose mutase: STM14_0838.
Raffinose <=> Sucrose. Raffinose + H2O <=> D-Galactose + Sucrose (R01103, EC 3.2.1.22). Catalysed by alpha-galactosidase: melA (STM14_5171).
Melibiose <=> D-Glucose. Melibiose + H2O <=> D-Galactose + D-Glucose (R01101, EC 3.2.1.22). Catalysed by alpha-galactosidase: melA.
D-Gal alpha 1->6D-Gal alpha 1->6D-Glucose <=> D-Galactose. D-Gal alpha 1->6D-Gal alpha 1->6D-Glucose + H2O <=> D-Galactose + Melibiose (R05549, EC 3.2.1.22). Catalysed by alpha-galactosidase: melA.
Raffinose <=> Stachyose. Stachyose + H2O <=> Raffinose + D-Galactose (R03634, EC 3.2.1.22). Catalysed by alpha-galactosidase: melA.
sn-Glycerol 3-phosphate <=> Glycerone phosphate. sn-Glycerol 3-phosphate + NAD+ <=> Glycerone phosphate + NADH + H+ (R00842, EC 1.1.1.94). Catalysed by glycerol-3-phosphate dehydrogenase (NAD(P)+): gpsA (STM14_4460).
sn-Glycerol 3-phosphate <=> Glycerone phosphate. sn-Glycerol 3-phosphate + NADP+ <=> Glycerone phosphate + NADPH + H+ (R00844, EC 1.1.1.94). Catalysed by glycerol-3-phosphate dehydrogenase (NAD(P)+): gpsA.
sn-Glycerol 3-phosphate <=> Glycerol. ATP + Glycerol <=> ADP + sn-Glycerol 3-phosphate (R00847, EC 2.7.1.30). Catalysed by glycerol kinase: glpK (STM14_4912).
sn-Glycerol 3-phosphate <=> Glycerone phosphate. sn-Glycerol 3-phosphate + FAD <=> Glycerone phosphate + FADH2 (R00848, EC 1.1.5.3). Catalysed by glycerol-3-phosphate dehydrogenase: glpA (STM14_2819), glpD (STM14_4246); glycerol-3-phosphate dehydrogenase subunit B: glpB (STM14_2820); glycerol-3-phosphate dehydrogenase subunit C: glpC (STM14_2821).
sn-Glycerol 3-phosphate <=> 1-Acyl-sn-glycerol 3-phosphate. Acyl phosphate + sn-Glycerol 3-phosphate <=> 1-Acyl-sn-glycerol 3-phosphate + Orthophosphate (R12241, EC 2.3.1.275). Catalysed by acyl phosphate:glycerol-3-phosphate acyltransferase: ygiH (STM14_3883).
1-Organyl-2-lyso-sn-glycero-3-phosphocholine <=> 1-Radyl-2-acyl-sn-glycero-3-phosphocholine. 1-Radyl-2-acyl-sn-glycero-3-phosphocholine + H2O <=> 1-Organyl-2-lyso-sn-glycero-3-phosphocholine + Carboxylate (R07387, EC 3.1.1.4). Catalysed by phospholipase A1/A2: pldA.
1,2-Diacyl-sn-glycerol <=> Phosphatidate. ATP + 1,2-Diacyl-sn-glycerol <=> ADP + Phosphatidate (R02240, EC 2.7.1.107). Catalysed by diacylglycerol kinase (ATP): dgkA (STM14_5093).
N-Acetyl-D-glucosamine 6-phosphate <=> D-Glucosamine 6-phosphate. N-Acetyl-D-glucosamine 6-phosphate + H2O <=> D-Glucosamine 6-phosphate + Acetate (R02059, EC 3.5.1.25). Catalysed by N-acetylglucosamine-6-phosphate deacetylase: nagA (STM14_0795).
N-Acetyl-D-glucosamine 6-phosphate <=> N-Acetyl-D-mannosamine 6-phosphate (R02087, EC 5.1.3.9). Catalysed by N-acylglucosamine-6-phosphate 2-epimerase: STM14_1290, nanE (STM14_4028).
N-Acetyl-D-glucosamine 6-phosphate <=> N-Acetylmuramic acid 6-phosphate. (R)-Lactate + N-Acetyl-D-glucosamine 6-phosphate <=> N-Acetylmuramic acid 6-phosphate + H2O (R08555, EC 4.2.1.126). Catalysed by N-acetylmuramic acid 6-phosphate etherase: murQ (STM14_3151).
Ethylene glycol <=> Glycolaldehyde. Ethylene glycol + NAD+ <=> Glycolaldehyde + NADH + H+ (R01781, EC 1.1.1.77). Catalysed by lactaldehyde reductase: fucO (STM14_3586).
Lactosylceramide <=> Globotriaosylceramide. H2O + Globotriaosylceramide <=> D-Galactose + Lactosylceramide (R05961, EC 3.2.1.22). Catalysed by alpha-galactosidase: melA.
5-Dehydro-4-deoxy-D-glucuronate <=> (4S)-4,6-Dihydroxy-2,5-dioxohexanoate (R04383, EC 5.3.1.17). Catalysed by 4-deoxy-L-threo-5-hexosulose-uronate ketol-isomerase: kduI (STM14_3644).
Ethanolamine <=> Acetaldehyde. Ethanolamine <=> Acetaldehyde + Ammonia (R00749, EC 4.3.1.7). Catalysed by ethanolamine ammonia-lyase large subunit: eutB (STM14_3016); ethanolamine ammonia-lyase small subunit: eutC (STM14_3015); ethanolamine utilization protein EutA: eutA (STM14_3017).
CDP-diacylglycerol <=> Phosphatidylglycerophosphate. CDP-diacylglycerol + sn-Glycerol 3-phosphate <=> CMP + Phosphatidylglycerophosphate (R01801, EC 2.7.8.5). Catalysed by CDP-diacylglycerol---glycerol-3-phosphate 3-phosphatidyltransferase: pgsA (STM14_2363).
Phosphatidylglycerophosphate <=> Phosphatidylglycerol. Phosphatidylglycerophosphate + H2O <=> Phosphatidylglycerol + Orthophosphate (R02029, EC 3.1.3.27). Catalysed by phosphatidylglycerophosphatase A: pgpA (STM14_0497); phosphatidylglycerophosphatase B: pgpB (STM14_2068).
Cardiolipin <=> Phosphatidylglycerol. 2 Phosphatidylglycerol <=> Cardiolipin + Glycerol (R07390, EC 2.7.8.-). Catalysed by cardiolipin synthase A/B: cls (STM14_2103), ybhO (STM14_942).
Cardiolipin <=> Phosphatidylglycerol. Phosphatidylglycerol + Phosphatidylethanolamine <=> Cardiolipin + Ethanolamine (R11062, EC 2.7.8.-). Catalysed by cardiolipin synthase C: ymdC (STM14_1314).
D-Glucose 6-phosphate <=> D-Glucose. ATP + D-Glucose <=> ADP + D-Glucose 6-phosphate (R00299, EC 2.7.1.2). Catalysed by glucokinase: glk.
D-Glucose 6-phosphate <=> D-Fructose 6-phosphate (R00771, EC 5.3.1.9). Catalysed by glucose-6-phosphate isomerase: pgi; glucose-6-phosphate isomerase, archaeal: STM14_3322.
D-Ornithine <=> Putrescine. D-Ornithine <=> Putrescine + CO2 (R12304, EC 4.1.1.116). Catalysed by D-ornithine/D-lysine decarboxylase: STM14_2907.
Glutathione <=> Cys-Gly. Glutathione + H2O <=> Cys-Gly + L-Glutamate (R00494, EC 3.4.19.13). Catalysed by gamma-glutamyltranspeptidase / glutathione hydrolase: ggt (STM14_4276).
Cys-Gly <=> Glycine + L-Cysteine. Cys-Gly + H2O <=> L-Cysteine + Glycine (R00899, EC 3.4.11.1, 3.4.11.2, 3.4.11.23, 3.4.13.-). Catalysed by leucyl aminopeptidase: pepA (STM14_5373); aminopeptidase N: pepN (STM14_1199); dipeptidase D: pepD (STM14_0372); PepB aminopeptidase: pepB (STM14_3111).
Glutathione <=> (5-L-Glutamyl)-L-amino acid. Glutathione + L-Amino acid <=> Cys-Gly + (5-L-Glutamyl)-L-amino acid (R01262, EC 2.3.2.2). Catalysed by gamma-glutamyltranspeptidase / glutathione hydrolase: ggt.
Glutathione <=> R-S-Glutathione. RX + Glutathione <=> Halide + R-S-Glutathione (R03522, EC 2.5.1.18). Catalysed by glutathione S-transferase: yliJ (STM14_1012), gst (STM14_1749), yfcF (STM14_2894), STM14_5130.
R-S-Glutathione <=> R-S-Cysteinylglycine. R-S-Glutathione + H2O <=> R-S-Cysteinylglycine + L-Glutamate (R03916, EC 2.3.2.2). Catalysed by gamma-glutamyltranspeptidase / glutathione hydrolase: ggt.
R-S-Cysteinylglycine <=> S-Substituted L-cysteine. R-S-Cysteinylglycine + H2O <=> S-Substituted L-cysteine + Glycine (R04951, EC 3.4.11.1, 3.4.11.2, 3.4.11.23, 3.4.13.-). Catalysed by leucyl aminopeptidase: pepA; aminopeptidase N: pepN; dipeptidase D: pepD; PepB aminopeptidase: pepB.
Glutathione disulfide <=> Glutathione. 2 Glutathione + NADP+ <=> Glutathione disulfide + NADPH + H+ (R00115, EC 1.8.1.7). Catalysed by glutathione reductase (NADPH): gor (STM14_4327).
Glutathione disulfide <=> Glutathione. Hydrogen peroxide + 2 Glutathione <=> Glutathione disulfide + 2 H2O (R00274, EC 1.11.1.9). Catalysed by glutathione peroxidase: btuE (STM14_1628).
Tetrathionate <=> Thiosulfate. Tetrathionate + 2 e- <=> 2 Thiosulfate (R10150). Catalysed by tetrathionate reductase subunit A: ttrA (STM14_1677); tetrathionate reductase subunit B: ttrB (STM14_1679); tetrathionate reductase subunit C: ttrC (STM14_1678).
L-Fucose <=> L-Fuculose (R03163, EC 5.3.1.25, 5.3.1.3). Catalysed by L-fucose/D-arabinose isomerase: fucI (STM14_3590).
L-Fuculose <=> L-Fuculose 1-phosphate. ATP + L-Fuculose <=> ADP + L-Fuculose 1-phosphate (R03241, EC 2.7.1.51). Catalysed by L-fuculokinase: fucK (STM14_3591).
L-Fuculose 1-phosphate <=> Glycerone phosphate. L-Fuculose 1-phosphate <=> Glycerone phosphate + (S)-Lactaldehyde (R02262, EC 4.1.2.17). Catalysed by L-fuculose-phosphate aldolase: fucA.
Peptide <=> L-Proline. Peptide + H2O <=> L-Proline + Peptide (R00135, EC 3.4.11.5). Catalysed by proline iminopeptidase: orf32 (STM14_1674).
(R,R)-Tartaric acid <=> Oxaloacetate. (R,R)-Tartaric acid <=> Oxaloacetate + H2O (R00339, EC 4.2.1.32). Catalysed by L(+)-tartrate dehydratase alpha subunit: STM14_4047; L(+)-tartrate dehydratase beta subunit: STM14_4046.
4-Hydroxy-2-oxoglutarate <=> Glyoxylate. 4-Hydroxy-2-oxoglutarate <=> Pyruvate + Glyoxylate (R00470, EC 4.1.3.42). Catalysed by 2-dehydro-3-deoxyphosphogluconate aldolase / (4S)-4-hydroxy-2-oxoglutarate aldolase: eda.
L-Asparagine <=> L-Aspartate. ATP + L-Aspartate + Ammonia <=> AMP + Diphosphate + L-Asparagine (R00483, EC 6.3.1.1). Catalysed by aspartate--ammonia ligase: asnA (STM14_4674).
L-Asparagine <=> L-Aspartate. L-Asparagine + H2O <=> L-Aspartate + Ammonia (R00485, EC 3.5.1.1). Catalysed by L-asparaginase: ansA (STM14_1571), ansB (STM14_3750), STM14_4328; L-asparaginase / beta-aspartyl-peptidase: ybiK (STM14_990).
L-Asparagine <=> L-Aspartate. ATP + L-Aspartate + L-Glutamine + H2O <=> AMP + Diphosphate + L-Asparagine + L-Glutamate (R00578, EC 6.3.5.4). Catalysed by asparagine synthase (glutamine-hydrolysing): asnB (STM14_0792).
ITP <=> IDP. ITP + H2O <=> IDP + Orthophosphate (R00719, EC 3.6.1.73). Catalysed by inosine/xanthosine triphosphatase: yjjX (STM14_5505).
ITP <=> IMP. ITP + H2O <=> IMP + Diphosphate (R00720, EC 3.6.1.66). Catalysed by XTP/dITP diphosphohydrolase: yggV; nucleoside triphosphate diphosphatase: mazG.
ITP <=> IDP. ATP + IDP <=> ADP + ITP (R00722, EC 2.7.4.6). Catalysed by nucleoside-diphosphate kinase: ndk.
Ethanol <=> Acetaldehyde. Ethanol + NADP+ <=> Acetaldehyde + NADPH + H+ (R00746, EC 1.1.1.2). Catalysed by alcohol/geraniol dehydrogenase (NADP+): yjgB (STM14_5383).
Ethanol <=> Acetaldehyde. Ethanol + NAD+ <=> Acetaldehyde + NADH + H+ (R00754, EC 1.1.1.1). Catalysed by alcohol dehydrogenase: STM14_4863; S-(hydroxymethyl)glutathione dehydrogenase / alcohol dehydrogenase: STM14_1968; alcohol dehydrogenase: eutG (STM14_3019); acetaldehyde dehydrogenase / alcohol dehydrogenase: adhE; alcohol dehydrogenase, propanol-preferring: adhP.
D-Ribose <=> D-Ribose 5-phosphate. ATP + D-Ribose <=> ADP + D-Ribose 5-phosphate (R01051, EC 2.7.1.15). Catalysed by ribokinase: STM14_4574, rbsK (STM14_4682).
ADP-ribose <=> D-Ribose 5-phosphate. ADP-ribose + H2O <=> AMP + D-Ribose 5-phosphate (R01054, EC 3.6.1.13, 3.6.1.-). Catalysed by ADP-ribose diphosphatase: nudF (STM14_3858); ADP compounds hydrolase: nudE (STM14_4206).
Butanal <=> Butanoyl-CoA. Butanal + CoA + NAD+ <=> Butanoyl-CoA + NADH + H+ (R01172, EC 1.2.1.10). Catalysed by acetaldehyde dehydrogenase / alcohol dehydrogenase: adhE.
2-Oxosuccinamate <=> Oxaloacetate. 2-Oxosuccinamate + H2O <=> Oxaloacetate + Ammonia (R00348, EC 3.5.1.3). Catalysed by omega-amidase: yafV.
Acyl-[acyl-carrier protein] <=> trans-2,3-Dehydroacyl-[acyl-carrier protein]. Acyl-[acyl-carrier protein] + NADP+ <=> trans-2,3-Dehydroacyl-[acyl-carrier protein] + NADPH + H+ (R01404, EC 1.3.1.10). Catalysed by enoyl-[acyl-carrier protein] reductase I: fabI.
5-Methylcytosine <=> Thymine. 5-Methylcytosine + H2O <=> Thymine + Ammonia (R01411, EC 3.5.4.1). Catalysed by cytosine/creatinine deaminase: STM14_4025.
2-Dehydro-3-deoxy-D-xylonate <=> Pyruvate. 2-Dehydro-3-deoxy-D-xylonate <=> Pyruvate + Glycolaldehyde (R01782, EC 4.1.2.28). Catalysed by 2-dehydro-3-deoxy-D-pentonate aldolase: STM14_4252.
D-Xylose <=> D-Xylulose (R01432, EC 5.3.1.5). Catalysed by xylose isomerase: xylA.
Cob(I)alamin <=> Cobamide coenzyme. ATP + Cob(I)alamin <=> Triphosphate + Cobamide coenzyme (R01492, EC 2.5.1.154, 2.5.1.17). Catalysed by ethanolamine utilization cobalamin adenosyltransferase: eutT (STM14_3025); cob(I)alamin adenosyltransferase: btuR.
Deoxycytidine <=> dCMP. dCMP + H2O <=> Deoxycytidine + Orthophosphate (R01664, EC 3.1.3.5, 3.1.3.89, 3.1.3.-). Catalysed by 5'-nucleotidase: nagD; 5'/3'-nucleotidase: surE; 5'-nucleotidase: STM14_2477; 5'-deoxynucleotidase: STM14_2875; pyrimidine 5'-nucleotidase: yjjG; 5'-nucleotidase / UDP-sugar diphosphatase: ushA.
Butanoic acid <=> Butanoyl-CoA. Butanoyl-CoA + Acetate <=> Butanoic acid + Acetyl-CoA (R01179, EC 2.8.3.8). Catalysed by acetate CoA-transferase: ydiF.
Pyridoxal <=> Pyridoxamine. Pyridoxamine + H2O + Oxygen <=> Pyridoxal + Ammonia + Hydrogen peroxide (R01710, EC 1.4.3.5). Catalysed by pyridoxamine 5'-phosphate oxidase: pdxH.
Pyridoxal <=> Pyridoxine. Pyridoxine + Oxygen <=> Pyridoxal + Hydrogen peroxide (R01711, EC 1.4.3.5). Catalysed by pyridoxamine 5'-phosphate oxidase: pdxH.
(R)-S-Lactoylglutathione <=> (R)-Lactate. (R)-S-Lactoylglutathione + H2O <=> Glutathione + (R)-Lactate (R01736, EC 3.1.2.6). Catalysed by hydroxyacylglutathione hydrolase: gloB (STM14_0306), ycbL (STM14_1127).
2-Keto-D-gluconic acid <=> D-Gluconic acid. D-Gluconic acid + NADP+ <=> 2-Keto-D-gluconic acid + NADPH + H+ (R01739, EC 1.1.1.215). Catalysed by glyoxylate/hydroxypyruvate/2-ketogluconate reductase: yiaE.
O-Acetyl-L-homoserine <=> L-Homoserine. Acetyl-CoA + L-Homoserine <=> CoA + O-Acetyl-L-homoserine (R01776, EC 2.3.1.31). Catalysed by homoserine O-succinyltransferase/O-acetyltransferase: metA.
Quinate <=> 3-Dehydroquinate. Quinate + NAD+ <=> 3-Dehydroquinate + NADH + H+ (R01872, EC 1.1.1.282). Catalysed by quinate/shikimate dehydrogenase: aroE_1.
Glutathionylspermidine <=> Spermidine + Glutathione. ATP + Glutathione + Spermidine <=> ADP + Orthophosphate + Glutathionylspermidine (R01917, EC 6.3.1.8). Catalysed by glutathionylspermidine amidase/synthetase: gsp (STM14_3802).
Glutathionylspermidine <=> Spermidine + Glutathione. Glutathionylspermidine + H2O <=> Glutathione + Spermidine (R01918, EC 3.5.1.78). Catalysed by glutathionylspermidine amidase/synthetase: gsp.
O-Acetyl-L-homoserine <=> L-Homocysteine. O-Acetyl-L-homoserine + Thiosulfate + Thioredoxin + H+ <=> L-Homocysteine + Sulfite + Thioredoxin disulfide + Acetate (R02026). Catalysed by cystathionine gamma-synthase: metB.
Mannitol <=> D-Mannitol 1-phosphate. D-Mannitol 1-phosphate + H2O <=> Mannitol + Orthophosphate (R02167, EC 3.1.3.22). Catalysed by mannitol-1-/sugar-/sorbitol-6-phosphatase: yfbT (STM14_2877); mannitol-1-/sugar-/sorbitol-6-/2-deoxyglucose-6-phosphatase: yniC (STM14_1606).
D-Mannitol 1-phosphate <=> D-Fructose 6-phosphate. D-Mannitol 1-phosphate + NAD+ <=> D-Fructose 6-phosphate + NADH + H+ (R00758, EC 1.1.1.17). Catalysed by mannitol-1-phosphate 5-dehydrogenase: mtlD (STM14_4444).
Propane-1,2-diol <=> (S)-Lactaldehyde. Propane-1,2-diol + NAD+ <=> (S)-Lactaldehyde + NADH + H+ (R02257, EC 1.1.1.77). Catalysed by lactaldehyde reductase: fucO.
(S)-Lactaldehyde <=> Methylglyoxal. (S)-Lactaldehyde + NAD+ <=> Methylglyoxal + NADH + H+ (R10715, EC 1.1.1.6). Catalysed by glycerol dehydrogenase: gldA_1, gldA_2.
Arachidonate <=> Phosphatidylcholine. Phosphatidylcholine + H2O <=> 1-Acyl-sn-glycero-3-phosphocholine + Arachidonate (R01317, EC 3.1.1.4). Catalysed by phospholipase A1/A2: pldA.
Nicotinamide-beta-riboside <=> Nicotinamide. Nicotinamide-beta-riboside + Orthophosphate <=> Nicotinamide + alpha-D-Ribose 1-phosphate (R02294, EC 2.4.2.1). Catalysed by purine-nucleoside phosphorylase: STM14_2977; purine-nucleoside phosphorylase: deoD.
Nicotinamide-beta-riboside <=> Nicotinamide D-ribonucleotide. Nicotinamide D-ribonucleotide + H2O <=> Nicotinamide-beta-riboside + Orthophosphate (R02323, EC 3.1.3.5). Catalysed by 5'-nucleotidase: nagD; 5'/3'-nucleotidase: surE; 5'-nucleotidase / UDP-sugar diphosphatase: ushA.
Nicotinamide D-ribonucleotide <=> NAD+. NAD+ + H2O <=> AMP + Nicotinamide D-ribonucleotide (R00103, EC 3.6.1.22, 3.6.1.9). Catalysed by NAD+ diphosphatase: nudC; nucleoside triphosphate diphosphatase: mazG.
Nicotinamide D-ribonucleotide <=> NAD+. ATP + Nicotinamide D-ribonucleotide <=> Diphosphate + NAD+ (R00137, EC 2.7.7.1, 2.7.7.18). Catalysed by nicotinate-nucleotide adenylyltransferase: nadD; HTH-type transcriptional regulator, transcriptional repressor of NAD biosynthesis genes: nadR.
Nicotinamide D-ribonucleotide <=> Nicotinate D-ribonucleotide. Nicotinamide D-ribonucleotide + H2O <=> Nicotinate D-ribonucleotide + Ammonia (R02322, EC 3.5.1.42). Catalysed by nicotinamide-nucleotide amidase: ygaD (STM14_3418).
Nicotinamide-beta-riboside <=> Nicotinamide D-ribonucleotide. ATP + Nicotinamide-beta-riboside <=> ADP + Nicotinamide D-ribonucleotide (R02324, EC 2.7.1.22). Catalysed by HTH-type transcriptional regulator, transcriptional repressor of NAD biosynthesis genes: nadR.
Propane-1,2-diol <=> Propanal. Propane-1,2-diol <=> Propanal + H2O (R02376, EC 4.2.1.28). Catalysed by propanediol dehydratase large subunit: pduC (STM14_2529); propanediol dehydratase medium subunit: pduD (STM14_2530); propanediol dehydratase small subunit: pduE (STM14_2531).
Propane-1-ol <=> Propanal. Propane-1-ol + NAD+ <=> Propanal + NADH + H+ (R02377, EC 1.1.1.202). Catalysed by 1-propanol dehydrogenase: pduQ (STM14_2541).

This pathway is Metabolic pathways - Salmonella enterica subsp. enterica serovar Typhimurium 14028S.
KEGG pathway seo01100
